One subsystem of AGORA2 Bifidobacterium animalis subsp lactis B420, a genome-scale metabolic model of Bifidobacterium animalis subsp lactis B420, version 2.01: 5 reactions and 3 genes.

1. Myo-inositol-1-phosphate isomerase, EC 5.5.1.4
   1D-myo-inositol 1-phosphate(2-) <=> D-Glucose 6-phosphate  (cytosol)
   Genes: W7Y_RS01090

2. Myo-Inositol 1-Phosphatase, EC 3.1.3.25
   H2O + 1D-myo-inositol 1-phosphate(2-) => myo-inositol + phosphate  (cytosol)
   Genes: W7Y_RS03170

3. Myo-Inositol 3-Phosphatase, EC 3.1.3.25
   H2O + 1D-myo-inositol 3-phosphate(2-) => myo-inositol + phosphate  (cytosol)
   Genes: W7Y_RS03170

4. Myo-Inositol 4-Phosphatase, EC 3.1.3.25
   H2O + 1D-myo-inositol 4-phosphate(2-) => myo-inositol + phosphate  (cytosol)
   Genes: W7Y_RS03170

5. myo-Inositol-hexakisphosphate 6-phosphohydrolase
   H2O + myo-inositol hexakisphosphate(12-) <=> myo-inositol 1,3,4,5,6-pentakisphosphate(10-) + phosphate  (cytosol)
   Genes: W7Y_RS03150

Genes: W7Y_RS01090, W7Y_RS03170, W7Y_RS03150

Subsystem: Inositol phosphate metabolism